Fructose and mannose metabolism in Helicobacter pylori NQ392
Subsystem of AGORA2 Helicobacter pylori NQ392, a genome-scale metabolic model of Helicobacter pylori NQ392, version 2.01. It holds 8 reactions and 10 genes.
Reactions are grouped by the subsystem they have in other AGORA2 strains.

reaction | equation | compartment | EC | gene rule | PMID
FBA2: D-Fructose 1-Phosphate D-Glyceraldehyde-3-Phosphate-Lyase | D-Fructose 1-phosphate <-> Dihydroxyacetone phosphate + D-Glyceraldehyde | cytoplasm | 4.1.2.13 | HPNQ392_RS06670 | -
MAN1PT2: Mannose-1-Phosphate Guanylyltransferase (GDP) | GDP + proton + D-Mannose 1-phosphate -> GDP-alpha-D-mannose(2-) + hydrogenphosphate | cytoplasm | 2.7.7.22 | HPNQ392_RS01365 or HPNQ392_RS01365 | -
GMAND: GDP-D-Mannose Dehydratase | GDP-alpha-D-mannose(2-) -> GDP-4-dehydro-6-deoxy-alpha-D-mannose(2-) + Water | cytoplasm | 4.2.1.47 | WP_000659830.1 or HPNQ392_RS01360 | -
GFUCS: GDP-L-Fucose Synthase | GDP-4-dehydro-6-deoxy-alpha-D-mannose(2-) + proton + Nicotinamide adenine dinucleotide phosphate - reduced -> GDP-L-fucose(2-) + Nicotinamide adenine dinucleotide phosphate | cytoplasm | 1.1.1.271 | HPNQ392_RS01355 | -
PMANM: Phosphomannomutase | D-Mannose 1-phosphate <-> D-Mannose 6-phosphate | cytoplasm | 5.4.2.8 | HPNQ392_RS07470 | -
MAN6PI: Mannose-6-Phosphate Isomerase | D-Mannose 6-phosphate <-> D-Fructose 6-phosphate | cytoplasm | 5.3.1.8 | HPNQ392_RS01365 | -
SCALDOR: salicylaldehyde:NAD+ oxidoreductase | Water + Nicotinamide adenine dinucleotide + Salicylaldehyde <-> 2 proton + Nicotinamide adenine dinucleotide - reduced + Salicylic acid, o-Hydroxybenzoic acid | cytoplasm | - | HPNQ392_RS03375 or WP_000860948.1 | -
XYLI2: xylose isomerase | D-glucose <-> D-Fructose | cytoplasm | 5.3.1.5 | WP_000957611.1 or HPNQ392_RS03530 | -

Genes: HPNQ392_RS06670, HPNQ392_RS01355, WP_000659830.1, HPNQ392_RS01360, HPNQ392_RS01365, HPNQ392_RS07470, HPNQ392_RS03375, WP_000860948.1, WP_000957611.1, HPNQ392_RS03530